CoA synthesis in Escherichia coli O104 H4 str 09 7901
Subsystem of AGORA2 Escherichia coli O104 H4 str 09 7901, a genome-scale metabolic model of Escherichia coli O104 H4 str 09 7901, version 2.01. It holds 13 reactions and 11 genes.

1. ATP:Pantothenate 4-Phosphotransferase, EC 2.7.1.33
   ATP + pantetheine <-> ADP + H+ + Pantetheine 4-phosphate  (cytosol)
   Genes: 1048266.3.4921_7.peg

2. Phosphopantetheine Adenylyltransferase (Ec 2.7.7.3)
   ATP + H+ + Pantetheine 4-phosphate -> Dephospho-CoA + Diphosphate  (cytosol)
   Genes: 1048266.3.4576_15.peg

3. Dephospho Coenzyme A Kinase, EC 2.7.1.24
   ATP + Dephospho-CoA -> ADP + CoA + H+  (cytosol)
   Genes: 1048266.3.510_12.peg

4. 2 dehydropantoate formaldehyde lyase 3 methyl 2 oxobutanoate forming
   2-Dehydropantoate <-> 3-methyl-2-oxobutanoate + formaldehyde  (cytosol)
   Genes: EUEG_RS01155

5. 3-methyl-2-oxobutanoate hydroxymethyltransferase, EC 2.1.2.11
   3-methyl-2-oxobutanoate + H2O + 5,10-Methylenetetrahydrofolate -> 2-Dehydropantoate + 5,6,7,8-Tetrahydrofolate  (cytosol)
   Genes: 1048266.3.541.peg

6. 2-dehydropantoate 2-reductase, EC 1.1.1.169
   2-Dehydropantoate + H+ + NADPH -> NADP+ + (R)-Pantoate  (cytosol)
   Genes: 1048266.3.859.peg

7. pantothenate synthase, EC 6.3.2.1
   beta-alanine + ATP + (R)-Pantoate -> AMP + H+ + (R)-Pantothenate + Diphosphate  (cytosol)
   Genes: 1048266.3.540.peg

8. Pantothenate Kinase, EC 2.7.1.33
   ATP + (R)-Pantothenate -> D-4-Phosphopantothenate + ADP + H+  (cytosol)
   Genes: 1048266.3.4921_7.peg

9. Phosphopantothenate-Cysteine Ligase, EC 6.3.2.-, 6.3.2.5
   D-4-Phosphopantothenate + ATP + L-cysteine -> N-((R)-4-Phosphopantothenoyl)-L-cysteine + AMP + H+ + Diphosphate  (cytosol)
   Genes: EUEG_RS03020

10. Phosphopantothenoylcysteine Decarboxylase, EC 4.1.1.36
   N-((R)-4-Phosphopantothenoyl)-L-cysteine + H+ -> CO2 + Pantetheine 4-phosphate  (cytosol)
   Genes: 1048266.3.4581.peg

11. (R)-4-Phosphopantothenate:L-Cysteine Ligase Ec:6.3.2.5
   D-4-Phosphopantothenate + CTP + L-cysteine -> N-((R)-4-Phosphopantothenoyl)-L-cysteine + CMP + H+ + Diphosphate  (cytosol)
   Genes: 1048266.3.4581.peg

12. acyl-carrier protein synthase, EC 2.7.8.7
   apoprotein + CoA -> acyl carrier protein + H+ + adenosine 3,5-bismonophosphate(4-)  (cytosol)
   Genes: EUEG_RS08745

13. [acyl-carrier-protein] phosphodiesterase, EC 3.1.4.14
   acyl carrier protein + H2O -> apoprotein + H+ + Pantetheine 4-phosphate  (cytosol)
   Genes: EUEG_RS20890

Genes: EUEG_RS01155, EUEG_RS08745, EUEG_RS20890, 1048266.3.510_12.peg, 1048266.3.859.peg, 1048266.3.541.peg, 1048266.3.540.peg, 1048266.3.4921_7.peg, 1048266.3.4581.peg, EUEG_RS03020, 1048266.3.4576_15.peg